# Nucleotide metabolism - Arcobacter defluvii
KEGG pathway adz01232
Organism: Arcobacter defluvii (Prokaryotes > Bacteria > Campylobacterota > Arcobacter)
Derived from the reference map by orthology, which does not show that the pathway is active here.
Class: Pathway map

## Deoxyribonucleotide biosynthesis, ADP/GDP/CDP/UDP => dATP/dGTP/dCTP/dUTP (module M00053, complete in this genome)
1) ADP => dADP. dADP + Thioredoxin disulfide + H2O <=> Thioredoxin + ADP (R02017, EC 1.17.4.1). Catalysed by ribonucleoside-diphosphate reductase alpha chain: nrdA (ADFLV_0089); ribonucleoside-diphosphate reductase beta chain: nrdB (ADFLV_0090).
2) dADP <=> dATP. ATP + dADP <=> ADP + dATP (R01137, EC 2.7.4.6). Catalysed by nucleoside-diphosphate kinase: ndk (ADFLV_0422).
3) New starting compound: GDP => dGDP. dGDP + Thioredoxin disulfide + H2O <=> GDP + Thioredoxin (R02019, EC 1.17.4.1). Catalysed by ribonucleoside-diphosphate reductase alpha chain: nrdA; ribonucleoside-diphosphate reductase beta chain: nrdB.
4) dGDP <=> dGTP. ATP + dGDP <=> ADP + dGTP (R01857, EC 2.7.4.6). Catalysed by nucleoside-diphosphate kinase: ndk.
5) New starting compound: CDP => dCDP. dCDP + Thioredoxin disulfide + H2O <=> Thioredoxin + CDP (R02024, EC 1.17.4.1). Catalysed by ribonucleoside-diphosphate reductase alpha chain: nrdA; ribonucleoside-diphosphate reductase beta chain: nrdB.
6) dCDP <=> dCTP. ATP + dCDP <=> ADP + dCTP (R02326, EC 2.7.4.6). Catalysed by nucleoside-diphosphate kinase: ndk.
7) New starting compound: UDP <=> dUDP. dUDP + Thioredoxin disulfide + H2O <=> Thioredoxin + UDP (R02018, EC 1.17.4.1). Catalysed by ribonucleoside-diphosphate reductase alpha chain: nrdA; ribonucleoside-diphosphate reductase beta chain: nrdB.
8) dUDP <=> dUTP. ATP + dUDP <=> ADP + dUTP (R02331, EC 2.7.4.6). Catalysed by nucleoside-diphosphate kinase: ndk.

## Guanine ribonucleotide biosynthesis, IMP => GDP,GTP (module M00050, complete in this genome)
1) IMP => Xanthosine 5'-phosphate. IMP + NAD+ + H2O <=> Xanthosine 5'-phosphate + NADH + H+ (R01130, EC 1.1.1.205). Catalysed by IMP dehydrogenase: guaB (ADFLV_1818).
2) Xanthosine 5'-phosphate => GMP. ATP + Xanthosine 5'-phosphate + Ammonia <=> AMP + Diphosphate + GMP (R01230, EC 6.3.5.2). Catalysed by GMP synthase (glutamine-hydrolysing): guaA (ADFLV_1094), ADFLV_1147. Alternatively: ATP + Xanthosine 5'-phosphate + L-Glutamine + H2O <=> AMP + Diphosphate + GMP + L-Glutamate (R01231, EC 6.3.5.2). Catalysed by GMP synthase (glutamine-hydrolysing): guaA, ADFLV_1147.
3) GMP <=> GDP. ATP + GMP <=> ADP + GDP (R00332, EC 2.7.4.8). Catalysed by guanylate kinase: gmk (ADFLV_0677).
4) GDP <=> GTP. ATP + GDP <=> ADP + GTP (R00330, EC 2.7.4.6). Catalysed by nucleoside-diphosphate kinase: ndk.

## Pyrimidine ribonucleotide biosynthesis, UMP => UDP/UTP,CDP/CTP (module M00052, complete in this genome)
1) UMP <=> UDP. ATP + UMP <=> ADP + UDP (R00158, EC 2.7.4.22). Catalysed by uridylate kinase: pyrH (ADFLV_0800).
2) UDP <=> UTP. ATP + UDP <=> ADP + UTP (R00156, EC 2.7.4.6). Catalysed by nucleoside-diphosphate kinase: ndk.
3) UTP => CTP. ATP + UTP + Ammonia <=> ADP + Orthophosphate + CTP (R00571, EC 6.3.4.2). Catalysed by CTP synthase: pyrG (ADFLV_2887). Alternatively: ATP + UTP + L-Glutamine + H2O <=> ADP + Orthophosphate + CTP + L-Glutamate (R00573, EC 6.3.4.2). Catalysed by CTP synthase: pyrG.
4) CTP <=> CDP. ATP + CDP <=> ADP + CTP (R00570, EC 2.7.4.6). Catalysed by nucleoside-diphosphate kinase: ndk.

## Adenine ribonucleotide degradation, AMP => Urate (module M00958, complete in this genome)
1) AMP => IMP. Reaction R00181. No gene is listed for this step.
2) IMP => Inosine. IMP + H2O <=> Inosine + Orthophosphate (R01126, EC 3.1.3.5). Catalysed by 5'-nucleotidase: ADFLV_2145; 5'/3'-nucleotidase: umpG (ADFLV_2895).
3) From the substrate of step 1: AMP => Adenosine. AMP + H2O <=> Adenosine + Orthophosphate (R00183, EC 3.1.3.5). Catalysed by 5'-nucleotidase: ADFLV_2145; 5'/3'-nucleotidase: umpG.
4) Adenosine => Inosine. Adenosine + H2O <=> Inosine + Ammonia (R01560, EC 3.5.4.4). Catalysed by purine-nucleoside/S-methyl-5'-thioadenosine phosphorylase / adenosine deaminase: ADFLV_1471.
5) Inosine <=> Hypoxanthine. Inosine + Orthophosphate <=> Hypoxanthine + alpha-D-Ribose 1-phosphate (R01863, EC 2.4.2.1). Catalysed by purine-nucleoside/S-methyl-5'-thioadenosine phosphorylase / adenosine deaminase: ADFLV_1471; purine/pyrimidine-nucleoside phosphorylase: ADFLV_0887, ADFLV_1876.
6) Hypoxanthine => Xanthine. Hypoxanthine + NAD+ + H2O <=> Xanthine + NADH + H+ (R01768, EC 1.17.1.4). Catalysed by xanthine dehydrogenase small subunit: xdeA (ADFLV_0980); xanthine dehydrogenase large subunit: xdeB (ADFLV_0981).
7) Xanthine => Urate. Xanthine + NAD+ + H2O <=> Urate + NADH + H+ (R02103, EC 1.17.1.4). Catalysed by xanthine dehydrogenase small subunit: xdeA; xanthine dehydrogenase large subunit: xdeB.

## Adenine ribonucleotide biosynthesis, IMP => ADP,ATP (module M00049, complete in this genome)
1) IMP => N6-(1,2-Dicarboxyethyl)-AMP. GTP + IMP + L-Aspartate <=> GDP + Orthophosphate + N6-(1,2-Dicarboxyethyl)-AMP (R01135, EC 6.3.4.4). Catalysed by adenylosuccinate synthase: purA (ADFLV_0196).
2) N6-(1,2-Dicarboxyethyl)-AMP => AMP. N6-(1,2-Dicarboxyethyl)-AMP <=> Fumarate + AMP (R01083, EC 4.3.2.2). Catalysed by adenylosuccinate lyase: purB (ADFLV_0088).
3) AMP <=> ADP. ATP + AMP <=> 2 ADP (R00127, EC 2.7.4.3). Catalysed by adenylate kinase: adkII (ADFLV_0933), adk (ADFLV_0934).
4) ADP <=> ATP. ATP + NDP <=> ADP + Nucleoside triphosphate (R00331, EC 2.7.4.6). Catalysed by nucleoside-diphosphate kinase: ndk.

## Guanine ribonucleotide degradation, GMP => Urate (module M00959, complete in this genome)
1) GMP => Guanosine. GMP + H2O <=> Guanosine + Orthophosphate (R01227, EC 3.1.3.5). Catalysed by 5'-nucleotidase: ADFLV_2145; 5'/3'-nucleotidase: umpG.
2) Guanosine <=> Guanine. Guanosine + Orthophosphate <=> Guanine + alpha-D-Ribose 1-phosphate (R02147, EC 2.4.2.1). Catalysed by purine-nucleoside/S-methyl-5'-thioadenosine phosphorylase / adenosine deaminase: ADFLV_1471; purine/pyrimidine-nucleoside phosphorylase: ADFLV_0887, ADFLV_1876.
3) Guanine => Xanthine. Guanine + H2O <=> Xanthine + Ammonia (R01676, EC 3.5.4.3). Catalysed by guanine deaminase: guaD (ADFLV_0968).
4) Xanthine => Urate. Reaction R02103 (xdeA, xdeB), as in step 7 of module M00958.

## Pyrimidine deoxyribonucleotide biosynthesis, UDP => dTTP (module M00938, partly present)
1) UDP <=> dUDP. Reaction R02018 (nrdA, nrdB), as in step 7 of module M00053.
2) dUDP <=> dUTP. Reaction R02331 (ndk), as in step 8 of module M00053.
3) dUTP => dUMP. Reaction R02100. No gene is listed for this step.
4) dUMP => dTMP. 5,10-Methylenetetrahydrofolate + dUMP + NADPH + H+ <=> Tetrahydrofolate + dTMP + NADP+ (R06613, EC 2.1.1.148). Catalysed by thymidylate synthase (FAD): thy (ADFLV_2998).
5) dTMP => dTDP. ATP + dTMP <=> ADP + dTDP (R02094, EC 2.7.4.9). Catalysed by dTMP kinase: tmk (ADFLV_1180).
6) dTDP <=> dTTP. ATP + dTDP <=> ADP + dTTP (R02093, EC 2.7.4.6). Catalysed by nucleoside-diphosphate kinase: ndk.

## Further reactions
Adenine <=> AMP. AMP + Diphosphate <=> Adenine + 5-Phospho-alpha-D-ribose 1-diphosphate (R00190, EC 2.4.2.7). Catalysed by adenine phosphoribosyltransferase: apt (ADFLV_0843).
dGMP => Deoxyguanosine. dGMP + H2O <=> Deoxyguanosine + Orthophosphate (R01968, EC 3.1.3.5). Catalysed by 5'-nucleotidase: ADFLV_2145; 5'/3'-nucleotidase: umpG.
Guanine => GMP. GMP + Diphosphate <=> Guanine + 5-Phospho-alpha-D-ribose 1-diphosphate (R01229, EC 2.4.2.22). Catalysed by xanthine phosphoribosyltransferase: ADFLV_1011.
dGMP <=> dGDP. ATP + dGMP <=> ADP + dGDP (R02090, EC 2.7.4.8). Catalysed by guanylate kinase: gmk.
Uracil => UMP. UMP + Diphosphate <=> Uracil + 5-Phospho-alpha-D-ribose 1-diphosphate (R00966, EC 2.4.2.9). Catalysed by uracil phosphoribosyltransferase: upp (ADFLV_1015); pyrimidine operon attenuation protein / uracil phosphoribosyltransferase: ADFLV_1965.
UMP => Uridine. UMP + H2O <=> Uridine + Orthophosphate (R00963, EC 3.1.3.5). Catalysed by 5'-nucleotidase: ADFLV_2145; 5'/3'-nucleotidase: umpG.
Uridine <=> Uracil. Uridine + Orthophosphate <=> Uracil + alpha-D-Ribose 1-phosphate (R01876, EC 2.4.2.2). Catalysed by purine/pyrimidine-nucleoside phosphorylase: ADFLV_0887, ADFLV_1876.
CMP => Cytidine. CMP + H2O <=> Cytidine + Orthophosphate (R00511, EC 3.1.3.5). Catalysed by 5'-nucleotidase: ADFLV_2145; 5'/3'-nucleotidase: umpG.
Cytidine <=> Cytosine. Cytidine + Orthophosphate <=> Cytosine + alpha-D-Ribose 1-phosphate (R02296, EC 2.4.2.2). Catalysed by purine/pyrimidine-nucleoside phosphorylase: ADFLV_0887, ADFLV_1876.
dCMP => dUMP. dCMP + H2O <=> dUMP + Ammonia (R01663, EC 3.5.4.12). Catalysed by dCMP deaminase: ADFLV_0121.
dUMP => dUDP. ATP + dUMP <=> ADP + dUDP (R02098, EC 2.7.4.9). Catalysed by dTMP kinase: tmk.
dUMP => Deoxyuridine. dUMP + H2O <=> Deoxyuridine + Orthophosphate (R02102, EC 3.1.3.5). Catalysed by 5'-nucleotidase: ADFLV_2145; 5'/3'-nucleotidase: umpG.
dCMP => Deoxycytidine. dCMP + H2O <=> Deoxycytidine + Orthophosphate (R01664, EC 3.1.3.5). Catalysed by 5'-nucleotidase: ADFLV_2145; 5'/3'-nucleotidase: umpG.
dTMP => Thymidine. dTMP + H2O <=> Thymidine + Orthophosphate (R01569, EC 3.1.3.5). Catalysed by 5'-nucleotidase: ADFLV_2145; 5'/3'-nucleotidase: umpG.
Thymidine <=> Thymine. Thymidine + Orthophosphate <=> Thymine + 2-Deoxy-D-ribose 1-phosphate (R01570, EC 2.4.2.2). Catalysed by purine/pyrimidine-nucleoside phosphorylase: ADFLV_0887, ADFLV_1876.
dTTP => dTMP. dTTP + H2O <=> dTMP + Diphosphate (R11323, EC 3.6.1.-). Catalysed by nucleoside triphosphate pyrophosphatase: maf (ADFLV_2725).
Adenosine <=> Adenine. Adenosine + Orthophosphate <=> Adenine + alpha-D-Ribose 1-phosphate (R01561, EC 2.4.2.1). Catalysed by purine-nucleoside/S-methyl-5'-thioadenosine phosphorylase / adenosine deaminase: ADFLV_1471; purine/pyrimidine-nucleoside phosphorylase: ADFLV_0887, ADFLV_1876.
Xanthine => Xanthosine 5'-phosphate. Xanthosine 5'-phosphate + Diphosphate <=> Xanthine + 5-Phospho-alpha-D-ribose 1-diphosphate (R02142, EC 2.4.2.22). Catalysed by xanthine phosphoribosyltransferase: ADFLV_1011.
Xanthosine 5'-phosphate => Xanthosine. Xanthosine 5'-phosphate + H2O <=> Xanthosine + Orthophosphate (R02719, EC 3.1.3.5). Catalysed by 5'-nucleotidase: ADFLV_2145; 5'/3'-nucleotidase: umpG.
Xanthosine <=> Xanthine. Xanthosine + Orthophosphate <=> Xanthine + alpha-D-Ribose 1-phosphate (R02297, EC 2.4.2.1). Catalysed by purine/pyrimidine-nucleoside phosphorylase: ADFLV_0887, ADFLV_1876.
ATP => dATP. ATP + Formate <=> dATP + CO2 + H2O (R11634, EC 1.1.98.6). Catalysed by ribonucleoside-triphosphate reductase (formate): nrdD2 (ADFLV_1626).
GTP => dGTP. GTP + Formate <=> dGTP + CO2 + H2O (R11633, EC 1.1.98.6). Catalysed by ribonucleoside-triphosphate reductase (formate): nrdD2.
UTP => UMP. UTP + H2O <=> UMP + Diphosphate (R00662, EC 3.6.1.-). Catalysed by nucleoside triphosphate pyrophosphatase: maf; UTP pyrophosphatase: ADFLV_0453.
UTP => dUTP. UTP + Formate <=> dUTP + CO2 + H2O (R11635, EC 1.1.98.6). Catalysed by ribonucleoside-triphosphate reductase (formate): nrdD2.
CTP => CMP. CTP + H2O <=> CMP + Diphosphate (R00515, EC 3.6.1.-). Catalysed by nucleoside triphosphate pyrophosphatase: maf.
CTP => dCTP. CTP + Formate <=> dCTP + CO2 + H2O (R11636, EC 1.1.98.6). Catalysed by ribonucleoside-triphosphate reductase (formate): nrdD2.
XTP => Xanthosine 5'-phosphate. XTP + H2O <=> Xanthosine 5'-phosphate + Diphosphate (R02720, EC 3.6.1.66). Catalysed by XTP/dITP diphosphohydrolase: ADFLV_0724.
dIDP <=> dITP. ATP + dIDP <=> ADP + dITP (R03530, EC 2.7.4.6). Catalysed by nucleoside-diphosphate kinase: ndk.
dITP => 2'-Deoxyinosine 5'-phosphate. dITP + H2O <=> 2'-Deoxyinosine 5'-phosphate + Diphosphate (R03531, EC 3.6.1.66). Catalysed by XTP/dITP diphosphohydrolase: ADFLV_0724.
2'-Deoxyinosine 5'-phosphate => Deoxyinosine. 2'-Deoxyinosine 5'-phosphate + H2O <=> Deoxyinosine + Orthophosphate (R12958, EC 3.1.3.5). Catalysed by 5'-nucleotidase: ADFLV_2145; 5'/3'-nucleotidase: umpG.
IDP <=> ITP. ATP + IDP <=> ADP + ITP (R00722, EC 2.7.4.6). Catalysed by nucleoside-diphosphate kinase: ndk.
dAMP <=> dADP. ATP + dAMP <=> ADP + dADP (R01547, EC 2.7.4.3). Catalysed by adenylate kinase: adkII, adk.
dAMP => Deoxyadenosine. dAMP + H2O <=> Deoxyadenosine + Orthophosphate (R02088, EC 3.1.3.5). Catalysed by 5'-nucleotidase: ADFLV_2145; 5'/3'-nucleotidase: umpG.

## Modules complete in this genome
Adenine ribonucleotide biosynthesis, IMP => ADP,ATP (M00049)
Guanine ribonucleotide biosynthesis, IMP => GDP,GTP (M00050)
Pyrimidine ribonucleotide biosynthesis, UMP => UDP/UTP,CDP/CTP (M00052)
Deoxyribonucleotide biosynthesis, ADP/GDP/CDP/UDP => dATP/dGTP/dCTP/dUTP (M00053)
Guanine ribonucleotide degradation, GMP => Urate (M00959)
Adenine ribonucleotide degradation, AMP => Urate (M00958)
